210.8698 (emmamglass/PATHGENN): Pyrimidine metabolism
Organism: Helicobacter pylori
42 reactions and 32 genes.
The model file names no subsystems; reactions are grouped by the subsystem or pathway that their identifiers have in BiGG, VMH, KEGG or MetaCyc, so a group may be only a fragment of its pathway.
Gene identifiers with a prefix, such as hpb:HELPY_0903, appear to be sequence matches in KEGG and can belong to other species.

reaction | equation | compartment | EC | gene rule | PMID
CARBPSYN-RXN | H2O + 2 ATP + L-Glutamine + H2CO3 → Carbamoylphosphate + 2 ADP + Phosphate + L-Glutamate + 2 H+ | cytosol | 6.3.5.5 | hpb:HELPY_0903 or haxi:HAALTHF_04080n or hpyh:HPOKI828_06235 | -
ASPCARBTRANS-RXN | L-Aspartate + Carbamoylphosphate → Phosphate + H+ + N-Carbamoyl-L-aspartate | cytosol | 2.1.3.2 | hpc:HPPC_01840 | -
Dihydroorotase | N-Carbamoyl-L-aspartate + H+ ⇌ S-Dihydroorotate + H2O | cytosol | 3.5.2.3 | hpc:HPPC_02880 or hpyb:HPOKI102_01635 | -
(S)-dihydroorotate:quinone oxidoreductase | Chinone + S-Dihydroorotate ⇌ Orotate + Quinol | cytosol | 1.3.5.2 | hef:HPF16_0439 | -
OPRT | PPi + H+ + Orotidylic acid ⇌ PRPP + Orotate | cytosol | 2.4.2.10 | hpc:HPPC_06180 | -
2',3'-Cyclic UMP 3'-nucleotidohydrolase | 2',3'-Cyclic UMP + H2O ⇌ 3'-UMP + H+ | cytosol | 3.1.4.16 | hpt:HPSAT_00490 | -
3'-nucleotidase (3'-UMP) | H2O + 3'-UMP → Uridine + Phosphate | cytosol | 3.1.3.6 | hpt:HPSAT_00490 | -
Cytidine Deaminase | H2O + H+ + Cytidine ⇌ NH3 + Uridine | cytosol | 3.5.4.5 | dau:Daud_2046 | -
2',3'-Cyclic CMP 3'-nucleotidohydrolase | 2',3'-Cyclic CMP + H2O ⇌ 3'-CMP + H+ | cytosol | 3.1.4.16 | hpt:HPSAT_00490 | -
3'-nucleotidase (3'-cMP) | H2O + 3'-CMP → Cytidine + Phosphate | cytosol | 3.1.3.6 | hpt:HPSAT_00490 | -
5-Methylcytosine aminohydrolase | 5-Methylcytosine + H2O + H+ ⇌ Thymine + NH3 | cytosol | 3.5.4.1 | loki:Lokiarch_40350 | -
Cytosine aminohydrolase | Cytosine + H2O + H+ → Uracil + NH3 | cytosol | 3.5.4.1 | loki:Lokiarch_40350 | -
deoxyuridine:orthophosphate 2-deoxy-D-ribosyltransferase | Phosphate + Deoxyuridine ⇌ Uracil + deoxyribose-1-phosphate | cytosol | 2.4.2.1, 2.4.2.23, 2.4.2.3 | heb:U063_0174 or grl:LPB144_01320 | -
5'-Nucleotidase (Dcmp) | dCMP + H2O → Deoxycytidine + Phosphate | cytosol | 3.1.3.-, 3.1.3.5 | hpyi:K750_04295 or hsd:SD1D_2073 | -
Deoxycytidine aminohydrolase | H2O + H+ + Deoxycytidine ⇌ NH3 + Deoxyuridine | cytosol | 3.5.4.14, 3.5.4.5 | dau:Daud_2046 | -
ATP:deoxyuridine 5'-phosphotransferase | ATP + Deoxyuridine → ADP + H+ + dUMP | cytosol | 2.7.1.21 | - | -
5,10-Methylenetetrahydrofolate,Nadph:Dump C-Methyltransferase | 5-10-Methylenetetrahydrofolate + dUMP + FADH2 ⇌ dTMP + FAD + Tetrahydrofolate | cytosol | 2.1.1.148 | hpz:HPKB_1434 | -
5'-nucleotidase (dTMP) | H2O + dTMP → Thymidine + Phosphate | cytosol | 3.1.3.35, 3.1.3.5 | hpyi:K750_04295 or hsd:SD1D_2073 | -
Thymidylate Kinase | ATP + H+ + dTMP ⇌ ADP + dTDP | cytosol | 2.7.4.12, 2.7.4.13, 2.7.4.9 | hpya:HPAKL117_07075 | -
Dtdp Phosphotransferase | dTDP + ATP ⇌ TTP + ADP | cytosol | 2.7.4.6 | hpm:HPSJM_01075 | -
5'-Nucleotidase (Dump) | H2O + dUMP → Deoxyuridine + Phosphate | cytosol | 3.1.3.5 | hpyi:K750_04295 or hsd:SD1D_2073 | -
ATP:dUMP phosphotransferase | ATP + H+ + dUMP ⇌ ADP + dUDP | cytosol | 2.7.4.4, 2.7.4.9 | hpya:HPAKL117_07075 | -
2'-Deoxyuridine 5'-diphosphate:oxidized-thioredoxin | UDP + trdrd ⇌ dUDP + H2O + trdox | cytosol | 1.17.4.1 | heg:HPGAM_03500 or hpyk:HPAKL86_05800 | -
Dudp Phosphotransferase | ATP + dUDP ⇌ ADP + dUTP | cytosol | 2.7.4.6 | hpm:HPSJM_01075 | -
Dutp Pyrophosphatase | dUTP + H2O → PPi + 2 H+ + dUMP | cytosol | 3.6.1.19, 3.6.1.23 | hpl:HPB8_1074 | -
Dctp Deaminase | dCTP + H2O + H+ ⇌ NH3 + dUTP | cytosol | 3.5.4.13 | heo:C694_01890 | -
Thioredoxin Reductase (Nadph) | trdox + NADPH + H+ ⇌ trdrd + NADP | cytosol | 1.6.4.5, 1.8.1.9 | hpz:HPKB_0521 or hpv:HPV225_1186 or tsh:Tsac_0928 or mhad:B586_16720 | -
2'-Deoxycytidine diphosphate:oxidized-thioredoxin 2'-oxidoreductase | CDP + trdrd ⇌ dCDP + H2O + trdox | cytosol | 1.17.4.1 | heg:HPGAM_03500 or hpyk:HPAKL86_05800 | -
Dcdp Phosphotransferase | ATP + dCDP ⇌ ADP + dCTP | cytosol | 2.7.4.6 | hpm:HPSJM_01075 | -
Cytidine-5'-Monophosphate Phosphohydrolase | H2O + CMP → Phosphate + Cytidine | cytosol | 3.1.3.5, 3.1.3.91 | hpyi:K750_04295 | -
ODCase | Orotidylic acid + H+ → CO2 + UMP | cytosol | 4.1.1.23 | hpl:HPB8_1620 | -
Rxnqt-4150 | H2O + UMP → Phosphate + Uridine | cytosol | 3.1.3.5 | hpyi:K750_04295 | -
Ump Kinase | ATP + H+ + UMP ⇌ ADP + UDP | cytosol | 2.7.4.14, 2.7.4.22, 2.7.4.4 | hpa:HPAG1_0762 | -
ATP:UDP phosphotransferase | ATP + UDP ⇌ ADP + UTP | cytosol | 2.7.4.6 | hpm:HPSJM_01075 | -
CTP aminohydrolase | H2O + CTP + H+ ⇌ NH3 + UTP | cytosol | 3.5.4.13 | heo:C694_01890 | -
CTP synthase | H2O + ATP + L-Glutamine + UTP → ADP + Phosphate + L-Glutamate + CTP + 2 H+ | cytosol | 6.3.4.2 | hhm:BN341_18130 or hpy:HP0349 | -
ATP:CDP phosphotransferase | ATP + CDP ⇌ ADP + CTP | cytosol | 2.7.4.6 | hpm:HPSJM_01075 | -
Utp:Ammonia Ligase (Adp-Forming) | ATP + NH3 + UTP → ADP + Phosphate + CTP + 2 H+ | cytosol | 6.3.4.2 | hhm:BN341_18130 or hpy:HP0349 | -
Atp:2'-Deoxy-5-Hydroxymethylcytidine-5'-Diphosphate Phosphotransferase | 2'-Deoxy-5-hydroxymethylcytidine-5'-diphosphate + ATP ⇌ 2'-Deoxy-5-hydroxymethylcytidine-5'-triphosphate + ADP | cytosol | 2.7.4.6 | hpm:HPSJM_01075 | -
Beta-ureidopropionase | 3-Ureidopropanoate + H2O + 2 H+ → CO2 + NH3 + beta-Alanine | cytosol | 3.5.1.6 | sulc:CVO_06135 | -
3-Ureidoisobutyrate amidohydrolase | 3-Ureidoisobutyrate + H2O + 2 H+ → L-3-Amino-isobutyrate + CO2 + NH3 | cytosol | 3.5.1.6 | sulc:CVO_06135 | -
3-Hydroxypropionate:Nadp+ Oxidoreductase | Hydracrylic acid + NADP ⇌ 3-Oxopropanoate + NADPH + H+ | cytosol | 1.1.1.-, 1.1.1.298 | hpyu:K751_02170 | -